One subsystem of Path2Models BMID000000142802, a genome-scale metabolic model of Listeria monocytogenes SLCC5850: 3 reactions and 2 genes.
The model assigns no subsystems; reactions are grouped by the KEGG pathway of their KEGG reaction, so a group may be only a fragment of its pathway. Arrows are two-way because the pipeline did not curate directions.

- H(+) + beta-D-glucose 6-phosphate(2-) + ADP ⇌ ATP + D-glucopyranose in the intracellular. ATP:D-glucose 6-phosphotransferase (EC 2.7.1.1, 2.7.1.2), encoded by LMOSLCC5850_1398.
- 2 H(+) + flavin mononucleotide + NADPH ⇌ FMNH2 + NADP(+) in the intracellular. FMNH2:NADP+ oxidoreductase (EC 1.5.1.-, 1.5.1.29, 1.5.1.38, 1.5.1.39), encoded by LMOSLCC5850_2355.
- 2 H(+) + NADH(2-) + flavin mononucleotide ⇌ FMNH2 + NAD(+) in the intracellular. FMNH2:NAD+ oxidoreductase (EC 1.5.1.-, 1.5.1.29, 1.5.1.39, 1.5.1.41, 1.5.1.42), encoded by LMOSLCC5850_2355.

Subsystem: Butirosin and neomycin biosynthesis